AGORA2 Acinetobacter baumannii AB 1649 8: Glyoxylate and dicarboxylate metabolism
Organism: Acinetobacter baumannii AB 1649 8
15 reactions and 20 genes.

reaction | equation | compartment | EC | gene rule | PMID
formamidase | Formamide + H2O -> Formate + Ammonium | cytosol | 3.5.1.49 | - | -
Formate Dehydrogenase | Formate + NAD+ -> CO2 + NADH | cytosol | 1.2.1.2 | B745_RS0104305 or B745_RS0104310 | -
glu-L[c]:ferredoxin oxidoreductase (transaminating) | Oxidized ferredoxin + 2 L-glutamate <-> 2-Oxoglutarate + Reduced ferredoxin + L-glutamine | cytosol | 1.4.7.1 | 1221249.3.2808_5.peg | -
Glyoxylate synthase, reversible | CoA + H+ + L-malate <-> Acetyl-CoA + glyoxylate + H2O | cytosol | 2.3.3.9 | 1221249.3.744_45.peg | -
Glyoxylate Oxidase | glyoxylate + H2O + NAD+ -> 2 H+ + NADH + oxalate(2-) | cytosol | - | B745_RS0116190 or B745_RS0102400 or B745_RS0108605 or B745_RS0110720 or B745_RS0104205 or B745_RS0110405 or B745_RS0115600 or B745_RS0114890 | -
Glycolate dehydrogenase (NAD) | glyoxylate + H+ + NADH -> glycolate + NAD+ | cytosol | 1.1.1.26 | B745_RS0117000 and B745_RS0117000 | -
Glycolate Dehydrogenase (NADP) | glyoxylate + H+ + NADPH -> glycolate + NADP+ | cytosol | 1.1.1.79 | B745_RS0117000 and B745_RS0117000 | -
hydroxypyruvate isomerase | 3-hydroxypyruvate <-> 2-Hydroxy-3-oxopropanoate | cytosol | 5.3.1.22 | B745_RS0114235 | -
tartronate semialdehyde reductase irreversible | 2-Hydroxy-3-oxopropanoate + H+ + NADH -> D-glycerate + NAD+ | cytosol | - | B745_RS0110235 | -
tartronate semialdehyde reductase, NADP | 2-Hydroxy-3-oxopropanoate + H+ + NADPH <-> D-glycerate + NADP+ | cytosol | 1.1.1.60 | B745_RS0110235 | -
Phosphoglycolate Phosphatase | 2-phosphonatoglycolate(3-) + H2O -> glycolate + phosphate | cytosol | 3.1.3.18 | B745_RS0102600 or B745_RS0112310 | -
(R,R)-tartrate carboxy-lyase (D-glycerate-forming), irreversible | H+ + L-tartrate -> CO2 + D-glycerate | cytosol | - | B745_RS0115620 and B745_RS0115620 | -
L(+)-tartrate dehydratase | L-tartrate -> H2O + Oxaloacetate | cytosol | 4.2.1.32 | B745_RS0116030 or B745_RS0116025 | -
tartrate dehydrogenase | NAD+ + L-tartrate <-> H+ + NADH + Oxaloglycolate | cytosol | 1.1.1.93 | B745_RS0115620 and B745_RS0115620 | -
meso-Tartaric acid:NAD+ oxidoreductase | NAD+ + meso-Tartrate <-> H+ + NADH + Oxaloglycolate | cytosol | 1.1.1.93 | B745_RS0115620 and B745_RS0115620 | -